Organism: Saccharomyces cerevisiae
Category: Metabolite Pathway / Metabolic

## Description
The biosynthesis of cardiolipin (CL) begins in the endoplasmic reticulum. Glycerone phosphate interacts with an NADPH resulting in the release of NADP and glycerol 3-phosphate. Glycerol 3-phosphate reacts with glycerol-3-phosphate O-acyltransferase resulting in the release of 1-acyl-sn-glycerol 3-phosphate (lysophosphatidic acid or LysoPA). The resulting compound reacts with an acyl-CoA via lysophosphatidate acyltransferase, resulting in the release of a phosphatidic acid (PA or 1,2-diacyl-sn-glycerol 3-phosphate). Phosphatidic acid is transported to the mitochondrial outer membrane. Once in, it gets transported into the mitochondrial inner membrane. The phosphatidic acid reacts with cytidine triphosphate through a phosphatidate cytidyltransferase resulting in the release of a CDP-diacylglycerol (CDP-DG). The resulting compound reacts with a glycerol 3-phosphate through a CDP-diacylglycerol-glycerol-3-phosphate 3-phosphatidyltransferase resulting in the release of cytidine monophosphate and phosphatidylglycerophosphate (PGP). PGP reacts with phosphatidylglycerophosphatase GEP4 resulting in the release of phosphatidylglycerol (PG). PG reacts with a CDP-DG through a cardiolipin synthase resulting in the release of CL and cytidine monophosphate. Cardiolipin remodelling begins with the removal of an acyl chain to form 1-monolysocardiolipin (1-MLCL) via the lipase Cld1p. This is followed by the enzyme Taz1p transferring an acyl chain from a phospholipid (e.g. phosphatidylcholine) to reform cardiolipin.

## Reactions and transport
1. Hydrogen Ion + Glycerone phosphate + NADPH => NADP + Glycerol 3-phosphate
2. (2E)-Hexadecenoyl-CoA + Glycerol 3-phosphate => Coenzyme A + 1-palmitoylglycerol 3-phosphate; catalyst: Glycerol-3-phosphate O-acyltransferase (GPT2, SCT1)
3. Palmityl-CoA + 1-palmitoylglycerol 3-phosphate => Coenzyme A + PA(10:0/10:0); catalyst: oleoyl-CoA: lysophosphatidate acyltransferase (LOA1, ALE1, TGL4, SLC1, TGL5)
4. Transport: PA(10:0/10:0) [Mitochondrial Outer Membrane] => PA(10:0/10:0) [Inner Membrane]; transporter: Ups1/Mdm35p heterodimer (UPS1, MDM35)
5. Transport: PA(10:0/10:0) [Endoplasmic Reticulum] => PA(10:0/10:0) [Mitochondrial Outer Membrane]; transporter: ERMES COMPLEX (MMM1, MDM12, MDM10, MDM34)
6. Cytidine triphosphate + Hydrogen Ion + PA(10:0/10:0) => CDP-DG(10:0/10:0) + Pyrophosphate; catalyst: Phosphatidate cytidylyltransferase (CDS1, TAM41); EC 2.7.7.41
7. CDP-DG(10:0/10:0) + Glycerol 3-phosphate => Cytidine monophosphate + PGP(10:0/10:0) + Hydrogen Ion; catalyst: CDP-diacylglycerol--glycerol-3-phosphate 3-phosphatidyltransferase (PGS1); EC 2.7.8.5
8. PGP(10:0/10:0) + Water => PG(10:0/10:0) + Phosphate; catalyst: Phosphatidylglycerophosphatase GEP4, mitochondrial (GEP4); EC 3.1.3.27
9. PG(10:0/10:0) + CDP-DG(12:0/28:1(11Z)) => Cytidine monophosphate + Hydrogen Ion + CL(10:0/10:0/12:0/28:1(11Z)); catalyst: Cardiolipin synthase (CMP-forming) (CRD1); EC 2.7.8.41
10. CL(10:0/10:0/12:0/28:1(11Z)) => CL(10:0/10:0/12:0/28:1(11Z)) (the change is not specified)
11. CL(10:0/10:0/12:0/28:1(11Z)) => 1-MLCL(0:0/10:0/10:0/12:0); catalyst: lipase Cldp1 (CENPK1137D_3078)
12. 1-MLCL(0:0/10:0/10:0/12:0) => 2-MLCL(10:0/10:0/12:0/0:0)
13. 2-MLCL(10:0/10:0/12:0/0:0) => 2-MLCL(10:0/10:0/12:0/0:0) (the change is not specified)
14. 2-MLCL(10:0/10:0/12:0/0:0) => CL(10:0/10:0/12:0/28:1(11Z)); catalyst: transacylase Taz1p (CENPK1137D_1833)

## Proteins
Glycerol-3-phosphate O-acyltransferase 2 (GPT2, P36148); Glycerol-3-phosphate O-acyltransferase 1 (SCT1, P32784); acyl-CoA:lyso-phospholipid acyltransferase (ALE1, Q08548); Probable 1-acyl-sn-glycerol-3-phosphate acyltransferase (SLC1, P33333); Lipase 4 (TGL4, P36165); Lysophosphatidic acid:oleoyl-CoA acyltransferase 1 (LOA1, Q06508); Lipase 5 (TGL5, Q12043); CDP-diacylglycerol--glycerol-3-phosphate 3-phosphatidyltransferase (PGS1, P25578); Phosphatidate cytidylyltransferase, mitochondrial (TAM41, P53230); Phosphatidylglycerophosphatase GEP4, mitochondrial (GEP4, P38812); Protein UPS1, mitochondrial (UPS1, Q05776); Mitochondrial distribution and morphology protein 34 (MDM34, P53083); Phosphatidate cytidylyltransferase (CDS1, P38221); Mitochondrial distribution and morphology protein 35 (MDM35, O60200); Maintenance of mitochondrial morphology protein 1 (MMM1, P41800); Mitochondrial distribution and morphology protein 10 (MDM10, P18409); Mitochondrial distribution and morphology protein 12 (MDM12, Q92328); Cardiolipin synthase (CMP-forming) (CRD1, Q07560); lipase Cldp1 (CENPK1137D_3078, N1P9W4); transacylase Taz1p (CENPK1137D_1833, N1NWI7)

## Metabolites
(2E)-Hexadecenoyl-CoA; 1-MLCL(0:0/10:0/10:0/12:0); 1-palmitoylglycerol 3-phosphate; 2-MLCL(10:0/10:0/12:0/0:0); CDP-DG(10:0/10:0); CDP-DG(12:0/28:1(11Z)); CL(10:0/10:0/12:0/28:1(11Z)); Coenzyme A; Cytidine monophosphate; Cytidine triphosphate; Glycerol 3-phosphate; Glycerone phosphate; Hydrogen Ion; NADP; NADPH; PA(10:0/10:0); PG(10:0/10:0); PGP(10:0/10:0); Palmityl-CoA; Phosphate; Pyrophosphate; Water

## References
PMID 8196651, PMID 7961476, PMID 15210723, PMID 7476212, PMID 8789261, PMID 9169874, PMID 11544256, PMID 8196765, PMID 24374639, PMID 7608137, PMID 1332308, PMID 8972579, PMID 8203164

Pathway: Cardiolipin Biosynthesis CL(10:0/10:0/12:0/28:1(11Z)) (SMP0002706, PW003504)